One subsystem of AGORA2 Lactobacillus iners UPII 60 B, a genome-scale metabolic model of Lactobacillus iners UPII 60 B, version 2.01: 10 reactions and 11 genes.
Reactions are grouped by the subsystem they have in other AGORA2 strains.

1. 6-phospho-beta-galactosidase, EC 3.2.1.85
   H2O + Lactose 6-phosphate <=> 6-Phospho-D-galactose + D-glucose  (cytoplasm)

2. 6-phospho-beta-galactosidase, EC 3.2.1.85
   H2O + Lactose 6-phosphate <=> 6-Phospho-D-galactose + beta D-glucose  (cytoplasm)
   Genes: HMPREF0523_RS00045 or WP_006737553.1

3. galactose-6-phosphate isomerase, EC 5.3.1.26
   6-Phospho-D-galactose <=> D-Tagatose 6-phosphate  (cytoplasm)
   Genes: HMPREF0523_RS00030 or HMPREF0523_RS00025

4. 2-dehydro-3-deoxy-6-phosphogalactonate aldolase, EC 4.1.2.21
   2-Dehydro-3-deoxy-D-galactonate 6-phosphate <=> Glyceraldehyde 3-phosphate + Pyruvate  (cytoplasm)
   Genes: WP_006734574.1 or HMPREF0523_RS04930

5. Tagatose-bisphosphate aldolase, EC 4.1.2.40
   D-Tagatose 1,6-biphosphate <=> Dihydroxyacetone phosphate + Glyceraldehyde 3-phosphate  (cytoplasm)
   Genes: HMPREF0523_RS00040

6. Galactokinase, EC 2.7.1.6
   ATP + D-Galactose => ADP + D-galactopyranose 1-phosphate + H+  (cytoplasm)

7. UDPglucose-Hexose-1-Phosphate Uridylyltransferase, EC 2.7.7.12
   D-galactopyranose 1-phosphate + UDPglucose <=> D-Glucose 1-phosphate + UDP-D-galactose(2-)  (cytoplasm)

8. UTP-Glucose-1-Phosphate Uridylyltransferase, EC 2.7.7.9
   D-Glucose 1-phosphate + H+ + UTP <=> Diphosphate + UDPglucose  (cytoplasm)
   Genes: HMPREF0523_RS01210 or WP_006734526.1

9. UDPglucose 4-Epimerase, EC 5.1.3.2
   UDPglucose <=> UDP-D-galactose(2-)  (cytoplasm)
   Genes: HMPREF0523_RS01495

10. 1,4-Lactone hydroxyacylhydrolase
   1,4-Lactone + H2O <=> 4-Hydroxyacid + H+  (cytoplasm)
   Genes: WP_006730577.1

Genes: HMPREF0523_RS00045, WP_006737553.1, WP_006734574.1, HMPREF0523_RS04930, HMPREF0523_RS00030, HMPREF0523_RS00025, HMPREF0523_RS01210, WP_006734526.1, WP_006730577.1, HMPREF0523_RS00040, HMPREF0523_RS01495

Subsystem: Galactose metabolism